The Consensus Genome-Scale Metabolic Model of Yeast (hongzhonglu/digital_cell_course): Complex alcohol metabolism
Organism: Saccharomyces cerevisiae S288C
11 reactions and 12 genes.

1. 3-methyl-2-oxobutanoate decarboxylase, EC 4.1.1.-, 4.1.1.1, 4.1.1.43, 4.1.1.74
   3-methyl-2-oxobutanoate + H+ => CO2 + isobutyraldehyde  (cytoplasm)
   Genes: PDC6 or PDC1 or PDC5
   Evidence: PMID 12902239
   MetaNetX MNXR94922

2. aldehyde dehydrogenase (isobutyl alcohol, NAD), EC 1.1.1.-, 1.1.1.1, 1.1.1.284
   H+ + isobutyraldehyde + NADH => isobutanol + NAD  (cytoplasm)
   Genes: ADH5 or SFA1 or ADH1
   Evidence: PMID 12702265
   MetaNetX MNXR95718

3. aldehyde dehydrogenase (isobutyl alcohol, NADP), EC 1.1.1.2
   H+ + isobutyraldehyde + NADPH => isobutanol + NADP(+)  (cytoplasm)
   Genes: ADH7 or ADH6
   Evidence: PMID 11742541, 12423374
   MetaNetX MNXR95719

4. 3-methyl-2-oxopentanoate decarboxylase, EC 4.1.1.-, 4.1.1.1, 4.1.1.43, 4.1.1.74
   (S)-3-methyl-2-oxopentanoate + H+ => 2-methylbutanal + CO2  (cytoplasm)
   Genes: THI3 or PDC6 or PDC1 or PDC5
   Evidence: PMID 12902239
   KEGG R03894; MetaNetX MNXR94925

5. aldehyde dehydrogenase (2-methylbutanol, NAD), EC 1.1.1.-, 1.1.1.1, 1.1.1.284
   2-methylbutanal + H+ + NADH => 2-methylbutanol + NAD  (cytoplasm)
   Genes: ADH5 or SFA1 or ADH1
   Evidence: PMID 12702265
   MetaNetX MNXR95716

6. aldehyde dehydrogenase (2-methylbutanol, NADP), EC 1.1.1.-, 1.1.1.2
   2-methylbutanal + H+ + NADPH => 2-methylbutanol + NADP(+)  (cytoplasm)
   Genes: ADH7 or YPR1 or ADH6
   Evidence: PMID 12210903, 12423374
   MetaNetX MNXR95717

7. aldehyde dehydrogenase (2-methylbutanol, NAD), EC 1.1.1.1
   2-methylbutanal + H+ + NADH => 2-methylbutanol + NAD  (mitochondrion)
   Genes: ADH4 or ADH3
   Evidence: PMID 12499363
   MetaNetX MNXR95716

8. aldehyde dehydrogenase (isoamyl alcohol, NAD), EC 1.1.1.-, 1.1.1.1, 1.1.1.284
   3-methylbutanal + H+ + NADH => isoamylol + NAD  (cytoplasm)
   Genes: ADH5 or SFA1 or ADH1
   Evidence: PMID 12702265
   KEGG R05685; MetaNetX MNXR138038
   Note: MetaNetX ID curated (PR #220)

9. aldehyde dehydrogenase (isoamyl alcohol, NAD), EC 1.1.1.1
   3-methylbutanal + H+ + NADH => isoamylol + NAD  (mitochondrion)
   Genes: ADH4 or ADH3
   Evidence: PMID 12499363
   KEGG R05685; MetaNetX MNXR138038
   Note: MetaNetX ID curated (PR #220)

10. aldehyde dehydrogenase (isoamyl alcohol, NADP), EC 1.1.1.2
   3-methylbutanal + H+ + NADPH => isoamylol + NADP(+)  (cytoplasm)
   Genes: ADH7 or ADH6
   Evidence: PMID 11742541, 12423374
   KEGG R05686; MetaNetX MNXR138039
   Note: MetaNetX ID curated (PR #220)

11. aldehyde dehydrogenase (isobutyl alcohol, NAD), EC 1.1.1.1
   H+ + isobutyraldehyde + NADH => isobutanol + NAD  (mitochondrion)
   Genes: ADH4 or ADH3
   Evidence: PMID 12499363
   MetaNetX MNXR95718

Genes: PDC6, PDC1, PDC5, THI3, ADH5, SFA1, ADH1, ADH4, ADH3, ADH7, YPR1, ADH6